iRS1563 (opencobra/m_model_collection): Reactions with no subsystem (part 2 of 2)
Organism: Zea mays
197 reactions and 211 genes.

reaction | equation | compartment | EC | gene rule | PMID
R07606_c: L-methionine:thioredoxin-disulfide S-oxidoreductase | Thioredoxin disulfide + H2O + L-Methionine <-> Thioredoxin + L-Methionine (S)-S-oxide | cytoplasm | - | LOC100282241 [GRMZM2G035620] | -
R04206_c: 3-Phospho-D-erythronate hydro-lyase | 3-Phospho-D-erythronate <-> H2O + Phosphoenol-4-deoxy-3-tetrulosonate | cytoplasm | - | LOC100273831 [GRMZM2G098079] | -
R04225_c: (S)-3-Methyl-2-oxopentanoate:[dihydrolipoyllysine-residue (2-methylpropanoyl)transferase] lipoyllysine 2-oxidoreductase (decarboxylating, acceptor-2-methylpropanoylating) | [Dihydrolipoyllysine-residue (2-methylpropanoyl)transferase] + CO2 -> Enzyme N6-(lipoyl)lysine + H+ + (S)-3-Methyl-2-oxopentanoic acid | cytoplasm | - | - | -
R01701_c: 3-methyl-2-oxobutanoate:[dihydrolipoyllysine-residue (2-methylpropanoyl)transferase] lipoyllysine 2-oxidoreductase (decarboxylating, acceptor-2-methylpropanoylating) | 3-Methyl-2-oxobutanoic acid + H+ + Enzyme N6-(lipoyl)lysine -> [Dihydrolipoyllysine-residue (2-methylpropanoyl)transferase] + CO2 | cytoplasm | - | LOC100381923 [GRMZM2G178958] | -
R01702_c: 4-methyl-2-oxopentanoate:[dihydrolipoyllysine-residue (2-methylpropanoyl)transferase] lipoyllysine 2-oxidoreductase (decarboxylating, acceptor-2-methylpropanoylating) | 4-Methyl-2-oxopentanoate + H+ + Enzyme N6-(lipoyl)lysine -> [Dihydrolipoyllysine-residue (2-methylpropanoyl)transferase] + CO2 | cytoplasm | - | LOC100282748 [GRMZM2G130440] | -
R04238_c: Aminoacyl-tRNA aminoacylhydrolase | N-Substituted aminoacyl-tRNA + H2O <-> N-Substituted amino acid + tRNA + H+ | cytoplasm | - | LOC100280714 [GRMZM2G022563] or LOC100274137 [GRMZM2G007757] | -
R04273_c: Peptidylproline cis-trans-isomerase | Peptidylproline (omega=180) <-> Peptidylproline (omega=0) | cytoplasm | - | - | -
R04319_c: trans-2,3-didehydroacyl-CoA:NADP+ 4-oxidoreductase | trans-2,3-Dehydroacyl-CoA + 3 H+ + NADP+ <-> NADPH + trans,trans-2,3,4,5-Tetradehydroacyl-CoA | cytoplasm | - | LOC100280714 [GRMZM2G022563] or LOC100274137 [GRMZM2G007757] | -
R04385_c: biotin-carboxyl-carrier-protein:carbon-dioxide ligase (ADP-forming) | HCO3- + Holo-[carboxylase] + ATP <-> ADP + Orthophosphate + 2 H+ + Carboxybiotin-carboxyl-carrier protein | cytoplasm | - | LOC100136880 [GRMZM2G441541] | -
R04386_c: Acetyl-CoA:carbon-dioxide ligase (ADP-forming) | Malonyl-CoA + Holo-[carboxylase] -> Carboxybiotin-carboxyl-carrier protein + Acetyl-CoA | cytoplasm | - | LOC100383693 [GRMZM2G179147] and LOC100274595 [GRMZM2G126505] | -
R03552_c: Acetyl-CoA:histone acetyltransferase | Histone-L-lysine + Acetyl-CoA <-> Histone N6-acetyl-L-lysine + H+ + CoA | cytoplasm | - | LOC100283509 [GRMZM2G174675] | -
R04521_c: (9Z,11E,14Z)-(13S)-Hydroperoxyoctadeca-(9,11,14)-trienoate 12,13-hydro-lyase | 2 H+ + 13(S)-HPOT <-> H2O + (9Z)-(13S)-12,13-Epoxyoctadeca-9,11-dienoic acid | cytoplasm | - | LOC542023 [GRMZM2G056975] | -
R04546_c: Propanoyl-CoA:acetyl-CoA C-acyltransferase | Propanoyl-CoA + 2 H+ + Chenodeoxycholoyl-CoA -> 3alpha,7alpha-Dihydroxy-5beta-cholestanoyl-CoA + CoA | cytoplasm | - | LOC100384368 [GRMZM2G050984] | -
R04547_c: rxn03129 | 3alpha,7alpha-Dihydroxy-5beta-cholestanoyl-CoA + FAD -> FADH2 + 3alpha,7alpha-Dihydroxy-5beta-cholest-24-enoyl-CoA | cytoplasm | - | LOC100274529 [GRMZM2G164141] | -
R04592_c: rxn03148 | 3alpha,7alpha,12alpha-Trihydroxy-5beta-cholestanoyl-CoA + FAD -> FADH2 + 3alpha,7alpha,12alpha-Trihydroxy-5beta-cholest-24-enoyl-CoA | cytoplasm | - | LOC100502394 [GRMZM2G035749] | -
R04671_c: 4alpha-Methylcholesta-8-en-3beta-ol delta7-delta8-isomerase | 4alpha-Methylcholesta-8-en-3beta-ol -> Methostenol | cytoplasm | - | LOC103641531 [GRMZM2G359298] | -
R04757_c: 11beta-Hydroxyandrost-4-ene-3,17-dione:NADP+ 11-oxidoreductase | 11beta-Hydroxyandrost-4-ene-3,17-dione + NAD+ -> Adrenosterone + H+ + NADH | cytoplasm | - | - | -
R04771_c: ATP:L-selenomethione S-adenosyltransferase | Selenomethionine + ATP + H2O -> Diphosphate + Orthophosphate + H+ + Se-Adenosylselenomethionine | cytoplasm | - | LOC100286018 [GRMZM2G139880] | -
R04939_c: rxn06818 | Methyl group acceptor + Se-Adenosylselenomethionine -> Se-Adenosylselenohomocysteine + Methyl-acceptor | cytoplasm | - | - | -
R04936_c: Se-Adenosylselenohomocysteine hydrolase | Se-Adenosylselenohomocysteine + H2O -> Adenosine + Selenohomocysteine | cytoplasm | - | (LOC100281178 [GRMZM2G175499] and LOC103635516 [GRMZM2G128682]) or LOC100280285 [GRMZM2G136106] or (LOC100280285 [GRMZM2G136106] and LOC100281178 [GRMZM2G175499] and LOC103630641 [GRMZM2G043943] and LOC107546770 [GRMZM2G012328]) or LOC542462 [GRMZM2G125356] | -
R04805_c: rxn03282 | NAD+ + 3alpha,7alpha,26-Trihydroxy-5beta-cholestane -> NADH + H+ + 3alpha,7alpha-Dihydroxy-5beta-cholestan-26-al | cytoplasm | - | LOC100191334 [GRMZM2G076885] | -
R04506_c: 3alpha,7alpha-Dihydroxy-5beta-cholestan-26-al:NAD+ oxidoreductase | NAD+ + H2O + 3alpha,7alpha-Dihydroxy-5beta-cholestan-26-al -> NADH + 3alpha,7alpha-Dihydroxy-5beta-cholestanate + 2 H+ | cytoplasm | - | GRMZM2G034143 | -
R04839_c: Tetrahydrocorticosterone:NADP+ 11-oxidoreductase | NAD+ + Tetrahydrocorticosterone -> NADH + H+ + 3alpha,21-Dihydroxy-5beta-pregnane-11,20-dione | cytoplasm | - | LOC103629163 [GRMZM2G119583] | -
R04885_c: rxn03338 | 2-Carboxy-2,3-dihydro-5,6-dihydroxyindole -> 5,6-Dihydroxyindole + CO2 | cytoplasm | - | LOC542177 [GRMZM2G003883] and LOC542177 [GRMZM2G003883] and LOC100282820 [GRMZM2G004534] and LOC542177 [GRMZM2G003883] and LOC542177 [GRMZM2G003883] and LOC542177 [GRMZM2G003883] and LOC100283899 [GRMZM2G008714] and LOC542177 [GRMZM2G003883] and LOC100283452 [GRMZM2G150098] | -
R04928_c: ATP:adenylylsulfate 3'-phosphotransferase | Adenylylselenate + ATP -> ADP + 3'-Phosphoadenylylselenate + 2 H+ | cytoplasm | - | GRMZM2G034143 | -
R04935_c: (5-L-glutamyl)-peptide:Se-Methylselenocysteine 5-glutamyltransferase | Se-Methylselenocysteine + (5-L-Glutamyl)-peptide -> Peptide + gamma-Glutamyl-Se-methylselenocysteine | cytoplasm | - | GRMZM2G034143 | -
R04942_c: L-Serine hydro-lyase (adding homocysteine) | H2O + Selenocystathionine -> L-Serine + Selenohomocysteine | cytoplasm | - | LOC103627780 [GRMZM2G404762] | -
R05033_c | Undecaprenyl-diphospho-N-acetylmuramoyl-(N-acetylglucosamine)-L- + NH3 + ATP -> C05899 + Orthophosphate + ADP | cytoplasm | - | LOC100282107 [GRMZM2G002959] | -
R05090_c | 28 Albireodelphin <-> 25 Gentiodelphin | cytoplasm | - | LOC100273876 [GRMZM2G041694] | -
R05201_c | Phosphonoacetaldehyde + Methylcobalamin -> Vitamin B12 + 2-Hydroxypropylphosphonate | cytoplasm | - | LOC100280624 [GRMZM2G079538] and LOC100280624 [GRMZM2G079538] | -
R05494_c: rxn06925 | Fluorene + Oxygen -> Fluoren-9-ol + H2O | cytoplasm | - | - | -
R05611_c: rxn12008 | Diphosphate + all-trans-Octaprenyl diphosphate <-> all-trans-Heptaprenyl diphosphate + Isopentenyl diphosphate | cytoplasm | - | LOC100273383 [GRMZM2G025832] | -
R05612_c: trans-hexaprenyltranstransferase | all-trans-Hexaprenyl diphosphate + Isopentenyl diphosphate <-> Diphosphate + all-trans-Heptaprenyl diphosphate | cytoplasm | - | SMK2 [GRMZM2G023528] | -
R05613_c: PPTT | all-trans-Pentaprenyl diphosphate + Isopentenyl diphosphate <-> all-trans-Hexaprenyl diphosphate + Diphosphate | cytoplasm | - | LOC100282241 [GRMZM2G035620] | -
R07269_c: di-trans,poly-cis-decaprenyl-diphosphate:isopentenyl-diphosphate undecaprenylcistransferase | di-trans,poly-cis-Decaprenyl diphosphate + Isopentenyl diphosphate <-> Diphosphate + di-trans,poly-cis-Undecaprenyl diphosphate | cytoplasm | - | LOC100284572 [GRMZM2G146437] or LOC100284572 [GRMZM2G146437] | -
R08748_c: trans,trans,cis-geranylgeranyl-diphosphate:isopentenyl-diphosphate geranylgeranylcistransferase; geranylneryl-diphosphate:isopentenyl-diphosphate geranylnerylcistransferase | trans,trans,cis-Geranylgeranyl diphosphate + Isopentenyl diphosphate <-> di-trans,poly-cis-Pentaprenyl diphosphate + Diphosphate | cytoplasm | - | - | -
R08749_c: ditrans,dicis-pentaprenyl-diphosphate:isopentenyl-diphosphate pentaprenylcistransferase | di-trans,poly-cis-Pentaprenyl diphosphate + Isopentenyl diphosphate <-> di-trans,poly-cis-Hexaprenyl diphosphate + Diphosphate | cytoplasm | - | LOC100191862 [GRMZM2G044027] or LOC100273781 [GRMZM2G347717] | -
R08750_c: ditrans,tricis-hexaprenyl-diphosphate:isopentenyl-diphosphate hexaprenylcistransferase | di-trans,poly-cis-Hexaprenyl diphosphate + Isopentenyl diphosphate <-> Diphosphate + di-trans,poly-cis-Heptaprenyl diphosphate | cytoplasm | - | LOC100281847 [GRMZM2G044337] | -
R08751_c: ditrans,tetracis-heptaprenyl-diphosphate:isopentenyl-diphosphate heptaprenylcistransferase | di-trans,poly-cis-Heptaprenyl diphosphate + Isopentenyl diphosphate <-> Diphosphate + di-trans,poly-cis-Octaprenyl diphosphate | cytoplasm | - | - | -
R08752_c: ditrans,pentacis-octaprenyl-diphosphate:isopentenyl-diphosphate octaprenylcistransferase | Isopentenyl diphosphate + di-trans,poly-cis-Octaprenyl diphosphate <-> Diphosphate + di-trans,poly-cis-Nonaprenyl diphosphate | cytoplasm | - | (LOC100501810 [GRMZM2G062151] or AC209987.4_FG002 [AC209987_DOT_4_FG002] or LOC103635008 [GRMZM2G075161] or LOC100194166 [GRMZM2G159353] or LOC100194166 [GRMZM2G159353] or LOC103636404 [GRMZM2G470442] or LOC103635008 [GRMZM2G075161] or LOC100384722 [GRMZM2G143235] or LOC100194166 [GRMZM2G159353] or LOC100194166 [GRMZM2G159353] or LOC100194166 [GRMZM2G159353] or LOC100194166 [GRMZM2G159353] or LOC100194166 [GRMZM2G159353] or LOC100194166 [GRMZM2G159353] or LOC100194166 [GRMZM2G159353] or LOC100194166 [GRMZM2G159353] or LOC100194166 [GRMZM2G159353] or LOC100194166 [GRMZM2G159353] or LOC100194166 [GRMZM2G159353] or LOC100194166 [GRMZM2G159353] or LOC100194166 [GRMZM2G159353] or LOC100194166 [GRMZM2G159353] or LOC100194166 [GRMZM2G159353] or LOC100193331 [GRMZM2G103773] or LOC100194166 [GRMZM2G159353] or LOC100281654 [GRMZM2G140915] or LOC100194166 [GRMZM2G159353] or LOC100194166 [GRMZM2G159353] or LOC100194166 [GRMZM2G159353] or GRMZM2G058925 or LOC100280087 [GRMZM2G015542] or LOC103635008 [GRMZM2G075161] or LOC103638801 [GRMZM2G013956] or LOC103638801 [GRMZM2G013956] or LOC103632819 [GRMZM2G431288] or GRMZM2G013357 or GRMZM2G013357 or GRMZM2G013357 or GRMZM2G013357 or GRMZM2G013357 or GRMZM2G013357 or GRMZM2G013357 or GRMZM2G013357 or GRMZM2G013357 or LOC100193602 [GRMZM2G057086] or LOC100193602 [GRMZM2G057086] or LOC100272666 [GRMZM2G012391] or LOC100126887 [GRMZM2G167986] or LOC100501739 [GRMZM2G013082] or LOC103635008 [GRMZM2G075161] or LOC103635008 [GRMZM2G075161] or LOC100194166 [GRMZM2G159353] or LOC100194166 [GRMZM2G159353] or LOC100194166 [GRMZM2G159353] or LOC100194166 [GRMZM2G159353] or GRMZM2G013357 or LOC100193331 [GRMZM2G103773] or LOC103635008 [GRMZM2G075161] or LOC100273063 [GRMZM2G070109] or GRMZM2G013357 or LOC100194166 [GRMZM2G159353] or LOC100273463 [GRMZM2G350020]) or AC205536.3_FG003 [AC205536_DOT_3_FG003] or LOC100191305 [GRMZM2G004161] or LOC103646156 [GRMZM2G078373] or AC210173.4_FG005 [AC210173_DOT_4_FG005] or LOC100384722 [GRMZM2G143235] or LOC100193331 [GRMZM2G103773] or GRMZM2G012966 | -
R08753_c: ditrans,hexacis-nonaprenyl-diphosphate:isopentenyl-diphosphate nonaprenylcistransferase | di-trans,poly-cis-Nonaprenyl diphosphate + Isopentenyl diphosphate <-> Diphosphate + di-trans,poly-cis-Decaprenyl diphosphate | cytoplasm | - | LOC100382483 [GRMZM2G079658] | -
R05883_c | 2-C-Methyl-D-erythritol 2,4-cyclodiphosphate + Protein dithiol -> Protein disulfide + H2O + 1-Hydroxy-2-methyl-2-butenyl 4-diphosphate | cytoplasm | - | LOC100283183 [GRMZM2G007630] | -
R06102_c: R06102 | H2O + Sucrose 6F-phosphate <-> alpha-D-Glucose 6-phosphate + beta-D-Fructose | cytoplasm | - | AC226235.2_FG [AC226235_DOT_2_FG] | -
R06137_c: rxn07058 | H2O + Cyclic amidines <-> Cyclic amide + NH3 | cytoplasm | - | (LOC100285945 [GRMZM2G132903] and LOC100285945 [GRMZM2G132903]) or LOC100283153 [GRMZM2G033491] or LOC100284299 [GRMZM2G094655] | -
R06174_c: R06174_c | Glycan + UDP-N-acetylglucosamine <-> Uridine 5'-diphosphate + Glycan | cytoplasm | - | GRMZM2G062056 | -
R06447_c: di-trans,poly-cis-Decaprenyl-diphosphate:isopentenyl-diphosphate undecaprenylcistransferase | 84 2-Oxoglutarate + 65 Gibberellin A4 + 65 Oxygen -> 70 Gibberellin A34 + 65 Succinate + 65 CO2 | cytoplasm | - | LOC100382372 [GRMZM2G052630] or LOC100502333 [GRMZM2G001297] | -
R06798_c: rxn04613 | Pelargonidin 3-O-glucoside -> Pelargonidin 3-O-(6-caffeoyl-beta-D-glucoside) 5-O-beta-D-glucoside | cytoplasm | - | (LOC100501810 [GRMZM2G062151] or AC209987.4_FG002 [AC209987_DOT_4_FG002] or LOC103635008 [GRMZM2G075161] or LOC100194166 [GRMZM2G159353] or LOC100194166 [GRMZM2G159353] or LOC103636404 [GRMZM2G470442] or LOC103635008 [GRMZM2G075161] or LOC100384722 [GRMZM2G143235] or LOC100194166 [GRMZM2G159353] or LOC100194166 [GRMZM2G159353] or LOC100194166 [GRMZM2G159353] or LOC100194166 [GRMZM2G159353] or LOC100194166 [GRMZM2G159353] or LOC100194166 [GRMZM2G159353] or LOC100194166 [GRMZM2G159353] or LOC100194166 [GRMZM2G159353] or LOC100194166 [GRMZM2G159353] or LOC100194166 [GRMZM2G159353] or LOC100194166 [GRMZM2G159353] or LOC100194166 [GRMZM2G159353] or LOC100194166 [GRMZM2G159353] or LOC100194166 [GRMZM2G159353] or LOC100194166 [GRMZM2G159353] or LOC100193331 [GRMZM2G103773] or LOC100194166 [GRMZM2G159353] or LOC100281654 [GRMZM2G140915] or LOC100194166 [GRMZM2G159353] or LOC100194166 [GRMZM2G159353] or LOC100194166 [GRMZM2G159353] or GRMZM2G058925 or LOC100280087 [GRMZM2G015542] or LOC103635008 [GRMZM2G075161] or LOC103638801 [GRMZM2G013956] or LOC103638801 [GRMZM2G013956] or LOC103632819 [GRMZM2G431288] or GRMZM2G013357 or GRMZM2G013357 or GRMZM2G013357 or GRMZM2G013357 or GRMZM2G013357 or GRMZM2G013357 or GRMZM2G013357 or GRMZM2G013357 or GRMZM2G013357 or LOC100193602 [GRMZM2G057086] or LOC100193602 [GRMZM2G057086] or LOC100272666 [GRMZM2G012391] or LOC100126887 [GRMZM2G167986] or LOC100501739 [GRMZM2G013082] or LOC103635008 [GRMZM2G075161] or LOC103635008 [GRMZM2G075161] or LOC100194166 [GRMZM2G159353] or LOC100194166 [GRMZM2G159353] or LOC100194166 [GRMZM2G159353] or LOC100194166 [GRMZM2G159353] or GRMZM2G013357 or LOC100193331 [GRMZM2G103773] or LOC103635008 [GRMZM2G075161] or LOC100273063 [GRMZM2G070109] or GRMZM2G013357 or LOC100194166 [GRMZM2G159353] or LOC100273463 [GRMZM2G350020]) or AC205536.3_FG003 [AC205536_DOT_3_FG003] or LOC100191305 [GRMZM2G004161] or LOC103646156 [GRMZM2G078373] or AC210173.4_FG005 [AC210173_DOT_4_FG005] or LOC100384722 [GRMZM2G143235] or N/A [N_FLASHA] or LOC100193331 [GRMZM2G103773] or GRMZM2G012966 | -
R06960_c: rxn04769 | Neurosporene -> alpha-Zeacarotene | cytoplasm | - | - | -
R06961_c: rxn04770 | alpha-Zeacarotene -> delta-Carotene | cytoplasm | - | - | -
R07060_c: rxn04866 | NADPH + GDP-4-keto-6-L-deoxygalactose + H+ <-> GDP-L-fucose + NADP+ | cytoplasm | - | LOC606484 [GRMZM2G137151] or LOC606484 [GRMZM2G137151] | -
R07145_c: L-iditol:NAD+ 2-oxidoreductase | L-Iditol + NAD+ <-> NADH + L-Sorbose + H+ | cytoplasm | - | LOC100284572 [GRMZM2G146437] or LOC100284572 [GRMZM2G146437] or LOC100191875 [GRMZM2G112728] or LOC100285808 [GRMZM2G097283] or LOC100191875 [GRMZM2G112728] or LOC100274057 [GRMZM2G178859] | -
R07204_c: 5beta-cholestane-3alpha,7alpha-diol,NADPH:oxygen oxidoreductase(12alpha-hydroxylating) | NADPH + H+ + Oxygen + 3alpha,7alpha-Dihydroxy-5beta-cholestane <-> H2O + 3alpha,7alpha,12alpha-Trihydroxy-5beta-cholestane + NADP+ | cytoplasm | - | LOC100284572 [GRMZM2G146437] | -
R07297_c: 5'-ribonucleotide phosphohydrolase | H2O + 5'-Ribonucleotide <-> Ribonucleoside + Orthophosphate | cytoplasm | - | LOC100283069 [GRMZM2G062420] | -
R07343_c: myo-inositol-phosphate phosphohydrolase | H2O + myo-Inositol phosphate <-> Orthophosphate + myo-Inositol | cytoplasm | - | LOC103646858 [GRMZM2G141383] | -
R07350_c: n-alkanal:NADP+ 2-oxidoreductase | n-Alkanal + NADP+ <-> NADPH + Alk-2-enal + H+ | cytoplasm | - | LOC100280714 [GRMZM2G022563] | -
R07360_p: S-prenyl-L-cysteine:oxygen oxidoreductase | Prenyl-L-cysteine + Oxygen + H2O <-> Prenal + H2O2 + L-Cysteine | periplasm | - | LOC100280714 [GRMZM2G022563] or LOC100274137 [GRMZM2G007757] | -
R07743_c | 8 Albireodelphin -> 11 Gentiodelphin | cytoplasm | - | - | -
R07916_c: rxn07706 | 2 Geranylgeranyl diphosphate -> Phytoene + 2 H+ | cytoplasm | - | LOC100284607 [GRMZM2G044247] | -
R08235_c: 6-mercaptopurin:oxygen oxidoreductase | 84 2-Oxoglutarate + 65 Gibberellin A4 + 65 Oxygen -> 70 Gibberellin A34 + 65 Succinate + 65 CO2 | cytoplasm | - | LOC100274341 [GRMZM2G143357] | -
R08398_c: rxn11908 | Geranyl diphosphate -> Geranial + H+ | cytoplasm | - | LOC100284450 [GRMZM2G089121] | -
R08409_c: Plastoquinol:oxidized-plastocyanin oxidoreductase | 2 Oxidized plastocyanin + Plastoquinol-9 <-> 2 Reduced plastocyanin + Plastoquinone-9 | cytoplasm | - | LOC103646858 [GRMZM2G141383] | -
R08431_c: rxn12078 | 1-Methylpyrrolinium <-> Tropinone | cytoplasm | - | LOC100192102 [GRMZM2G124434] | -
R08512_c: R-sulfate-ester:glutathione R-transferase | Sulfuric monoester + Glutathione <-> Sulfate + H+ + R-S-Glutathione | cytoplasm | - | LOC100274307 [GRMZM2G096020] | -
R08512_p: R-sulfate-ester:glutathione R-transferase | Glutathione + Sulfuric monoester <-> Sulfate + R-S-Glutathione + H+ | periplasm | - | LOC100283509 [GRMZM2G174675] | -
R08550_c: protein N6-(dihydrolipoyl)lysine:NAD+ oxidoreductase | Protein N6-(dihydrolipoyl)lysine + NAD+ <-> NADH + H+ + Protein N6-(lipoyl)lysine | cytoplasm | - | LOC100279709 [GRMZM2G105755] or LOC100283446 [GRMZM2G003038] or LOC100284053 [GRMZM2G136599] or AC198353.5_FG004 [AC198353_DOT_5_FG004] or LOC100274531 [GRMZM2G160752] or LOC100273522 [GRMZM2G037624] or LOC100283446 [GRMZM2G003038] | -
R08551_c: cytochrome P-450 reductase | NADPH + H+ + Oxidized flavoprotein <-> Reduced flavoprotein + NADP+ | cytoplasm | - | LOC542712 [GRMZM2G062396] | -
R08637_c: 2-Aminobut-2-enoate aminohydrolase (spontaneous) | H2O + 2-Aminobut-2-enoate -> NH3 + 2-Oxobutanoate | cytoplasm | - | LOC100279403 [GRMZM2G059314] | -
R04673_c: (S)-2-Aceto-2-hydroxybutanoate pyruvate-lyase (carboxylating) | 2-(alpha-Hydroxyethyl)thiamine diphosphate + 2-Oxobutanoate -> (S)-2-Aceto-2-hydroxybutanoate + Thiamin diphosphate | cytoplasm | - | AC196475.3_FG004 [AC196475_DOT_3_FG004] | -
R04672_c: (S)-2-Acetolactate pyruvate-lyase (carboxylating) | (S)-2-Acetolactate + Thiamin diphosphate -> 2-(alpha-Hydroxyethyl)thiamine diphosphate + Pyruvate | cytoplasm | - | - | -
R02293_c: L-2,4-Diaminobutanoate:pyruvate aminotransferase | L-2,4-Diaminobutanoate + Pyruvate <-> L-Alanine + L-Aspartate 4-semialdehyde | cytoplasm | - | GRMZM2G150736 | -
R03050_c: 2-Acetolactate pyruvate-lyase (carboxylating) | 2-(alpha-Hydroxyethyl)thiamine diphosphate + Pyruvate -> 2-Acetolactate + Thiamin diphosphate | cytoplasm | - | - | -
R08656_c: L-tyrosine,NADPH:oxygen oxidoreductase (N-hydroxylating, decarboxylating) | NADPH + L-Tyrosine + Oxygen <-> CO2 + H2O + H+ + (Z)-4-Hydroxyphenylacetaldehyde-oxime + NADP+ | cytoplasm | - | LOC542690 [GRMZM2G137409] | -
R08707_c: N-linked-glycopeptide-(N-acetyl-beta-D-glucosaminyl)-L-asparagine amidohydrolase | 4-N-(N-Acetyl-D-glucosaminyl)-protein + H2O <-> N-Acetyl-beta-D-glucosaminylamine + Peptide L-aspartate + H+ | cytoplasm | - | LOC100280714 [GRMZM2G022563] | -
R08845_c: UTP:monosaccharide-1-phosphate uridylyltransferase | alpha-D-Aldose 1-phosphate + UTP <-> Diphosphate + UDP-sugar | cytoplasm | - | LOC103645955 [GRMZM2G093603] | -
R09009_c: UDP-L-arabinopyranose furanomutase | UDP-L-arabinose <-> UDP-L-arabinofuranose | cytoplasm | - | LOC100283007 [GRMZM2G105644] or AC226235.2_FG001 [AC226235_DOT_2_FG001] or LOC100191179 [GRMZM2G481843] or LOC103650598 [GRMZM2G326116] | -
Rxn_mod_1_p | L-Serine + 2-Oxoglutarate -> Hydroxypyruvate + L-Glutamate | periplasm | - | - | -
Lignin_synthesis_c | 1.587 Sinapyl alcohol + 1.851 Coniferyl alcohol + 2.221 4-Coumaryl alcohol -> Lignin | cytoplasm | - | - | -
Material_synthesis_c | 5.641 Cl- + 20.461 Potassium -> Materials | cytoplasm | - | - | -
R06061_c: alpha-D-glucose-1-phosphate:alpha-D-glucose-1-phosphate 4-alpha-D-glucosyltransferase | Maltose + 2 Orthophosphate -> 2 D-Glucose 1-phosphate | cytoplasm | - | - | -
R00017_c: ferrocytochrome-c:hydrogen-peroxide oxidoreductase | Ferricytochrome c + 2 H2O -> H2O2 + Ferrocytochrome c + 2 H+ | cytoplasm | - | LOC100282090 [GRMZM2G162486] and GRMZM2G043291 and GRMZM2G338131 and LOC103652802 [GRMZM2G403652] | -
R00081_c: Ferrocytochrome-c:oxygen oxidoreductase | 4 Ferrocytochrome c + 12 H+ + 3 Oxygen <-> 4 Ferricytochrome c + 6 H2O | cytoplasm | - | - | -
R02161_c: Ubiquinol:ferricytochrome-c oxidoreductase | Ubiquinol + Ferricytochrome c <-> Ubiquinone + Ferrocytochrome c + 2 H+ | cytoplasm | - | LOC100384459 [GRMZM2G099729] | -
R00082_c: Ferrocytochrome c2:oxygen oxidoreductase | Oxygen + 4 Ferrocytochrome c2 <-> 4 Ferricytochrome c2 + 2 H2O | cytoplasm | - | LOC100193519 [GRMZM2G070422] and GRMZM2G125052 | -
R00784_c: nitric-oxide:ferricytochrome-c2 oxidoreductase | Ferricytochrome c2 + H2O + Nitric oxide <-> H+ + Ferrocytochrome c2 + Nitrite | cytoplasm | - | LOC103627780 [GRMZM2G404762] | -
R00282_c: NADPH:acceptor oxidoreductase | NADPH + Hydrogen-acceptor + H+ <-> Hydrogen-donor + NADP+ | cytoplasm | - | LOC100285881 [GRMZM2G153666] or LOC732772 [GRMZM2G160526] | -
R02873_c: Squalene,hydrogen-donor:oxygen oxidoreductase (2,3-epoxidizing) | Squalene + Hydrogen-donor + Oxygen -> Hydrogen-acceptor + H2O + (S)-2,3-Epoxysqualene | cytoplasm | - | LOC606444 [GRMZM2G088396] | -
R04096_c: 3-Methylbutanoyl-CoA:(acceptor) oxidoreductase | Hydrogen-acceptor + 3-Methylbutanoyl-CoA -> 3-Methylcrotonyl-CoA + Hydrogen-donor | cytoplasm | - | LOC100272982 [GRMZM2G013726] | -
R04803_c: rxn11626 | Hydrogen-acceptor + beta-Zeacarotene -> Hydrogen-donor + Hydrogen + gamma-Carotene | cytoplasm | - | LOC100383335 [GRMZM2G044237] | -
R05583_c: rxn06939 | 2,6-Dihydroxycyclohexane-1-carboxyl-CoA + Hydrogen-acceptor -> 6-Oxo-2-hydroxycyclohexane-1-carboxyl-CoA + Hydrogen-donor | cytoplasm | - | LOC100279709 [GRMZM2G105755] or LOC100283446 [GRMZM2G003038] or LOC100284053 [GRMZM2G136599] or AC198353.5_FG004 [AC198353_DOT_5_FG004] or LOC100274531 [GRMZM2G160752] or LOC100273522 [GRMZM2G037624] or LOC100283446 [GRMZM2G003038] or LOC100383639 [GRMZM2G128648] | -